# Fatty acid metabolism - Cnuibacter physcomitrellae
KEGG pathway cphy01212
Organism: Cnuibacter physcomitrellae (Prokaryotes > Bacteria > Actinomycetota > Cnuibacter)
Derived from the reference map by orthology, which does not show that the pathway is active here.
Class: Pathway map

beta-Oxidation (module M00087, partly present):
Step 1: Palmitoyl-CoA => trans-Hexadec-2-enoyl-CoA. Palmitoyl-CoA + FAD <=> trans-Hexadec-2-enoyl-CoA + FADH2 (R01279, EC 1.3.3.6). Catalysed by acyl-CoA oxidase: B5808_03595.
Step 2: trans-Hexadec-2-enoyl-CoA <=> (S)-3-Hydroxyhexadecanoyl-CoA. Reaction R04738. No gene is listed for this step.
Step 3: (S)-3-Hydroxyhexadecanoyl-CoA <=> 3-Oxopalmitoyl-CoA. Reaction R04737. No gene is listed for this step.
Step 4: 3-Oxopalmitoyl-CoA <=> Tetradecanoyl-CoA + Acetyl-CoA. Tetradecanoyl-CoA + Acetyl-CoA <=> CoA + 3-Oxopalmitoyl-CoA (R03991, EC 2.3.1.16). Catalysed by acetyl-CoA acyltransferase: B5808_09630.
Step 5: Tetradecanoyl-CoA => trans-Tetradec-2-enoyl-CoA. Tetradecanoyl-CoA + FAD <=> trans-Tetradec-2-enoyl-CoA + FADH2 (R03990, EC 1.3.3.6). Catalysed by acyl-CoA oxidase: B5808_03595.
Step 6: trans-Tetradec-2-enoyl-CoA <=> (S)-3-Hydroxytetradecanoyl-CoA. Reaction R04740. No gene is listed for this step.
Step 7: (S)-3-Hydroxytetradecanoyl-CoA <=> 3-Oxotetradecanoyl-CoA. Reaction R04739. No gene is listed for this step.
Step 8: 3-Oxotetradecanoyl-CoA <=> Lauroyl-CoA + Acetyl-CoA. Lauroyl-CoA + Acetyl-CoA <=> CoA + 3-Oxotetradecanoyl-CoA (R03858, EC 2.3.1.16). Catalysed by acetyl-CoA acyltransferase: B5808_09630.
Step 9: Lauroyl-CoA => 2-trans-Dodecenoyl-CoA. Lauroyl-CoA + FAD <=> 2-trans-Dodecenoyl-CoA + FADH2 (R03857, EC 1.3.3.6). Catalysed by acyl-CoA oxidase: B5808_03595.
Step 10: 2-trans-Dodecenoyl-CoA <=> (S)-3-Hydroxydodecanoyl-CoA. Reaction R04170. No gene is listed for this step.
Step 11: (S)-3-Hydroxydodecanoyl-CoA <=> 3-Oxododecanoyl-CoA. Reaction R04741. No gene is listed for this step.
Step 12: 3-Oxododecanoyl-CoA <=> Decanoyl-CoA + Acetyl-CoA. Decanoyl-CoA + Acetyl-CoA <=> CoA + 3-Oxododecanoyl-CoA (R04742, EC 2.3.1.16). Catalysed by acetyl-CoA acyltransferase: B5808_09630.
Step 13: Decanoyl-CoA => trans-Dec-2-enoyl-CoA. Decanoyl-CoA + FAD <=> trans-Dec-2-enoyl-CoA + FADH2 (R04754, EC 1.3.3.6). Catalysed by acyl-CoA oxidase: B5808_03595.
Step 14: trans-Dec-2-enoyl-CoA <=> (S)-Hydroxydecanoyl-CoA. Reaction R04744. No gene is listed for this step.
Step 15: (S)-Hydroxydecanoyl-CoA <=> 3-Oxodecanoyl-CoA. Reaction R04743. No gene is listed for this step.
Step 16: 3-Oxodecanoyl-CoA <=> Octanoyl-CoA + Acetyl-CoA. Octanoyl-CoA + Acetyl-CoA <=> CoA + 3-Oxodecanoyl-CoA (R03778, EC 2.3.1.16). Catalysed by acetyl-CoA acyltransferase: B5808_09630.
Step 17: Octanoyl-CoA => trans-Oct-2-enoyl-CoA. Octanoyl-CoA + FAD <=> trans-Oct-2-enoyl-CoA + FADH2 (R03777, EC 1.3.3.6). Catalysed by acyl-CoA oxidase: B5808_03595.
Step 18: trans-Oct-2-enoyl-CoA <=> (S)-3-Hydroxyoctanoyl-CoA. Reaction R04746. No gene is listed for this step.
Step 19: (S)-3-Hydroxyoctanoyl-CoA <=> 3-Oxooctanoyl-CoA. Reaction R04745. No gene is listed for this step.
Step 20: 3-Oxooctanoyl-CoA <=> Hexanoyl-CoA + Acetyl-CoA. Hexanoyl-CoA + Acetyl-CoA <=> CoA + 3-Oxooctanoyl-CoA (R04747, EC 2.3.1.16). Catalysed by acetyl-CoA acyltransferase: B5808_09630.
Step 21: Hexanoyl-CoA => trans-Hex-2-enoyl-CoA. Hexanoyl-CoA + FAD <=> trans-Hex-2-enoyl-CoA + FADH2 (R04751, EC 1.3.3.6). Catalysed by acyl-CoA oxidase: B5808_03595.
Step 22: trans-Hex-2-enoyl-CoA <=> (S)-Hydroxyhexanoyl-CoA. Reaction R04749. No gene is listed for this step.
Step 23: (S)-Hydroxyhexanoyl-CoA <=> 3-Oxohexanoyl-CoA. Reaction R04748. No gene is listed for this step.
Step 24: 3-Oxohexanoyl-CoA <=> Butanoyl-CoA + Acetyl-CoA. Acetyl-CoA + Butanoyl-CoA <=> CoA + 3-Oxohexanoyl-CoA (R01177, EC 2.3.1.16, 2.3.1.9). Catalysed by acetyl-CoA C-acetyltransferase: B5808_02845; acetyl-CoA acyltransferase: B5808_09630.
Step 25: Butanoyl-CoA <=> Crotonoyl-CoA. Butanoyl-CoA + FAD <=> FADH2 + Crotonoyl-CoA (R01175, EC 1.3.3.6). Catalysed by acyl-CoA oxidase: B5808_03595.
Step 26: Crotonoyl-CoA <=> (S)-3-Hydroxybutanoyl-CoA. Reaction R03026. No gene is listed for this step.
Step 27: (S)-3-Hydroxybutanoyl-CoA <=> Acetoacetyl-CoA. Reaction R01975. No gene is listed for this step.
Step 28: Acetoacetyl-CoA <=> Acetyl-CoA. 2 Acetyl-CoA <=> CoA + Acetoacetyl-CoA (R00238, EC 2.3.1.16, 2.3.1.9). Catalysed by acetyl-CoA C-acetyltransferase: B5808_02845; acetyl-CoA acyltransferase: B5808_09630.

Fatty acid biosynthesis, initiation (module M00082, partly present):
Step 1: Acetyl-CoA => Malonyl-CoA. ATP + Acetyl-CoA + HCO3- <=> ADP + Orthophosphate + Malonyl-CoA (R00742, EC 6.4.1.2). Catalysed by acetyl-CoA carboxylase, biotin carboxylase subunit: B5808_20190; acetyl-CoA carboxylase biotin carboxyl carrier protein: B5808_20185; acetyl-CoA/propionyl-CoA/long-chain acyl-CoA carboxylase, biotin carboxylase, biotin carboxyl carrier protein: B5808_12930.
Step 2: Malonyl-CoA => Malonyl-[acyl-carrier protein]. Malonyl-CoA + Acyl-carrier protein <=> CoA + Malonyl-[acyl-carrier protein] (R01626, EC 2.3.1.39). Catalysed by [acyl-carrier-protein] S-malonyltransferase: B5808_09965.
Step 3: From the substrate of step 1: Acetyl-CoA => Acetyl-[acyl-carrier protein]. Reaction R01624. No gene is listed for this step.
Step 4: Acetyl-[acyl-carrier protein] + Malonyl-[acyl-carrier protein] => Acetoacetyl-[acp]. Acetyl-[acyl-carrier protein] + Malonyl-[acyl-carrier protein] <=> Acetoacetyl-[acp] + CO2 + Acyl-carrier protein (R04355, EC 2.3.1.179). Catalysed by 3-oxoacyl-[acyl-carrier-protein] synthase II: B5808_09980.
Alternative to steps 3-4: Acetyl-CoA + Malonyl-[acyl-carrier protein] => Acetoacetyl-[acp]. Acetyl-CoA + Malonyl-[acyl-carrier protein] <=> Acetoacetyl-[acp] + CoA + CO2 (R10707, EC 2.3.1.180). Catalysed by 3-oxoacyl-[acyl-carrier-protein] synthase III: B5808_09970.

Further reactions:
Acetoacetyl-[acp] => (3R)-3-Hydroxybutanoyl-[acyl-carrier protein]. (3R)-3-Hydroxybutanoyl-[acyl-carrier protein] + NADP+ <=> Acetoacetyl-[acp] + NADPH + H+ (R04533, EC 1.1.1.100). Catalysed by 3-oxoacyl-[acyl-carrier protein] reductase: B5808_17220, B5808_17805, B5808_18030, B5808_19130.
But-2-enoyl-[acyl-carrier protein] => Butyryl-[acp]. Butyryl-[acp] + NADP+ <=> But-2-enoyl-[acyl-carrier protein] + NADPH + H+ (R04430, EC 1.3.1.104). Catalysed by enoyl-[acyl-carrier protein] reductase III: B5808_12155.
Butyryl-[acp] + Malonyl-[acyl-carrier protein] => 3-Oxohexanoyl-[acp]. Butyryl-[acp] + Malonyl-[acyl-carrier protein] <=> 3-Oxohexanoyl-[acp] + CO2 + Acyl-carrier protein (R04952, EC 2.3.1.179). Catalysed by 3-oxoacyl-[acyl-carrier-protein] synthase II: B5808_09980.
3-Oxohexanoyl-[acp] => (3R)-3-Hydroxyhexanoyl-[acyl-carrier protein]. (3R)-3-Hydroxyhexanoyl-[acyl-carrier protein] + NADP+ <=> 3-Oxohexanoyl-[acp] + NADPH + H+ (R04953, EC 1.1.1.100). Catalysed by 3-oxoacyl-[acyl-carrier protein] reductase: B5808_17220, B5808_17805, B5808_18030, B5808_19130.
trans-Hex-2-enoyl-[acp] => Hexanoyl-[acp]. Hexanoyl-[acp] + NADP+ <=> trans-Hex-2-enoyl-[acp] + NADPH + H+ (R04956, EC 1.3.1.104). Catalysed by enoyl-[acyl-carrier protein] reductase III: B5808_12155.
Hexanoyl-[acp] + Malonyl-[acyl-carrier protein] => 3-Oxooctanoyl-[acp]. Hexanoyl-[acp] + Malonyl-[acyl-carrier protein] <=> 3-Oxooctanoyl-[acp] + CO2 + Acyl-carrier protein (R04957, EC 2.3.1.179). Catalysed by 3-oxoacyl-[acyl-carrier-protein] synthase II: B5808_09980.
3-Oxooctanoyl-[acp] => (3R)-3-Hydroxyoctanoyl-[acyl-carrier protein]. (3R)-3-Hydroxyoctanoyl-[acyl-carrier protein] + NADP+ <=> 3-Oxooctanoyl-[acp] + NADPH + H+ (R04536, EC 1.1.1.100). Catalysed by 3-oxoacyl-[acyl-carrier protein] reductase: B5808_17220, B5808_17805, B5808_18030, B5808_19130.
trans-Oct-2-enoyl-[acp] => Octanoyl-[acp]. Octanoyl-[acp] + NADP+ <=> trans-Oct-2-enoyl-[acp] + NADPH + H+ (R04959, EC 1.3.1.104). Catalysed by enoyl-[acyl-carrier protein] reductase III: B5808_12155.
Octanoyl-[acp] + Malonyl-[acyl-carrier protein] => 3-Oxodecanoyl-[acp]. Octanoyl-[acp] + Malonyl-[acyl-carrier protein] <=> 3-Oxodecanoyl-[acp] + CO2 + Acyl-carrier protein (R04960, EC 2.3.1.179). Catalysed by 3-oxoacyl-[acyl-carrier-protein] synthase II: B5808_09980.
3-Oxodecanoyl-[acp] => (3R)-3-Hydroxydecanoyl-[acyl-carrier protein]. (3R)-3-Hydroxydecanoyl-[acyl-carrier protein] + NADP+ <=> 3-Oxodecanoyl-[acp] + NADPH (R04534, EC 1.1.1.100). Catalysed by 3-oxoacyl-[acyl-carrier protein] reductase: B5808_17220, B5808_17805, B5808_18030, B5808_19130.
trans-Dec-2-enoyl-[acp] => Decanoyl-[acp]. Decanoyl-[acp] + NADP+ <=> trans-Dec-2-enoyl-[acp] + NADPH + H+ (R04962, EC 1.3.1.104). Catalysed by enoyl-[acyl-carrier protein] reductase III: B5808_12155.
Decanoyl-[acp] + Malonyl-[acyl-carrier protein] => 3-Oxododecanoyl-[acp]. Decanoyl-[acp] + Malonyl-[acyl-carrier protein] <=> 3-Oxododecanoyl-[acp] + CO2 + Acyl-carrier protein (R04963, EC 2.3.1.179). Catalysed by 3-oxoacyl-[acyl-carrier-protein] synthase II: B5808_09980.
3-Oxododecanoyl-[acp] => (3R)-3-Hydroxydodecanoyl-[acyl-carrier protein]. (3R)-3-Hydroxydodecanoyl-[acyl-carrier protein] + NADP+ <=> 3-Oxododecanoyl-[acp] + NADPH + H+ (R04964, EC 1.1.1.100). Catalysed by 3-oxoacyl-[acyl-carrier protein] reductase: B5808_17220, B5808_17805, B5808_18030, B5808_19130.
trans-Dodec-2-enoyl-[acp] => Dodecanoyl-[acyl-carrier protein]. Dodecanoyl-[acyl-carrier protein] + NADP+ <=> trans-Dodec-2-enoyl-[acp] + NADPH + H+ (R04725, EC 1.3.1.104). Catalysed by enoyl-[acyl-carrier protein] reductase III: B5808_12155.
Dodecanoyl-[acyl-carrier protein] + Malonyl-[acyl-carrier protein] => 3-Oxotetradecanoyl-[acp]. Dodecanoyl-[acyl-carrier protein] + Malonyl-[acyl-carrier protein] <=> 3-Oxotetradecanoyl-[acp] + CO2 + Acyl-carrier protein (R04726, EC 2.3.1.179). Catalysed by 3-oxoacyl-[acyl-carrier-protein] synthase II: B5808_09980.
3-Oxotetradecanoyl-[acp] => (3R)-3-Hydroxytetradecanoyl-[acyl-carrier protein]. (3R)-3-Hydroxytetradecanoyl-[acyl-carrier protein] + NADP+ <=> 3-Oxotetradecanoyl-[acp] + NADPH + H+ (R04566, EC 1.1.1.100). Catalysed by 3-oxoacyl-[acyl-carrier protein] reductase: B5808_17220, B5808_17805, B5808_18030, B5808_19130.
trans-Tetradec-2-enoyl-[acp] => Tetradecanoyl-[acp]. Tetradecanoyl-[acp] + NADP+ <=> trans-Tetradec-2-enoyl-[acp] + NADPH + H+ (R04967, EC 1.3.1.104). Catalysed by enoyl-[acyl-carrier protein] reductase III: B5808_12155.
Tetradecanoyl-[acp] + Malonyl-[acyl-carrier protein] => 3-Oxohexadecanoyl-[acp]. Tetradecanoyl-[acp] + Malonyl-[acyl-carrier protein] <=> 3-Oxohexadecanoyl-[acp] + CO2 + Acyl-carrier protein (R04968, EC 2.3.1.179). Catalysed by 3-oxoacyl-[acyl-carrier-protein] synthase II: B5808_09980.
3-Oxohexadecanoyl-[acp] => (3R)-3-Hydroxypalmitoyl-[acyl-carrier protein]. (3R)-3-Hydroxypalmitoyl-[acyl-carrier protein] + NADP+ <=> 3-Oxohexadecanoyl-[acp] + NADPH + H+ (R04543, EC 1.1.1.100). Catalysed by 3-oxoacyl-[acyl-carrier protein] reductase: B5808_17220, B5808_17805, B5808_18030, B5808_19130.
trans-Hexadec-2-enoyl-[acp] => Hexadecanoyl-[acp]. Hexadecanoyl-[acp] + NADP+ <=> trans-Hexadec-2-enoyl-[acp] + NADPH + H+ (R04970, EC 1.3.1.104). Catalysed by enoyl-[acyl-carrier protein] reductase III: B5808_12155.
(6Z,9Z,12Z,15Z,18Z,21Z)-Tetracosahexaenoyl-CoA => (2E,6Z,9Z,12Z,15Z,18Z,21Z)-Tetracosaheptaenoyl-CoA. (6Z,9Z,12Z,15Z,18Z,21Z)-Tetracosahexaenoyl-CoA + Oxygen <=> (2E,6Z,9Z,12Z,15Z,18Z,21Z)-Tetracosaheptaenoyl-CoA + Hydrogen peroxide (R07934, EC 1.3.3.6). Catalysed by acyl-CoA oxidase: B5808_03595.
(6Z,9Z,12Z,15Z,18Z)-Tetracosapentaenoyl-CoA => (2E,6Z,9Z,12Z,15Z,18Z)-Tetracosahexaenoyl-CoA. (6Z,9Z,12Z,15Z,18Z)-Tetracosapentaenoyl-CoA + Oxygen <=> (2E,6Z,9Z,12Z,15Z,18Z)-Tetracosahexaenoyl-CoA + Hydrogen peroxide (R07950, EC 1.3.3.6). Catalysed by acyl-CoA oxidase: B5808_03595.
Hexadecanoic acid => Palmitoyl-CoA. ATP + Hexadecanoic acid + CoA <=> AMP + Palmitoyl-CoA + Diphosphate (R01280, EC 6.2.1.3). Catalysed by long-chain-fatty-acid---CoA ligase: B5808_05835, B5808_07860, B5808_19120.
Hexadecanoyl-[acp] => 3-Oxostearoyl-[acp]. Hexadecanoyl-[acp] + Malonyl-[acyl-carrier protein] <=> 3-Oxostearoyl-[acp] + Acyl-carrier protein + CO2 (R07762, EC 2.3.1.179). Catalysed by 3-oxoacyl-[acyl-carrier-protein] synthase II: B5808_09980.
3-Oxostearoyl-[acp] => (3R)-3-Hydroxyoctadecanoyl-[acyl-carrier protein]. 3-Oxostearoyl-[acp] + NADPH + H+ <=> (3R)-3-Hydroxyoctadecanoyl-[acyl-carrier protein] + NADP+ (R07763, EC 1.1.1.100). Catalysed by 3-oxoacyl-[acyl-carrier protein] reductase: B5808_17220, B5808_17805, B5808_18030, B5808_19130.

Modules complete in this genome:
beta-Oxidation, acyl-CoA synthesis (M00086)
